2016_04_11_model (PriceLab/metnetsViz): Reactions with no subsystem
Organism: an organism or community that the file does not name
35 reactions and 27 genes.

- Tartrate → H2O + Oxaloacetate in the cytosol. R-Tartrate hydro-lyase (EC 4.2.1.32, 4.2.1.81), encoded by mmp1548 or mmp0130.
- Acetyl-CoA + Oxaloacetate → Pyruvate + Malonyl-CoA in the cytosol. Malonyl-CoA:pyruvate carboxyltransferase (EC 2.1.3.1), no gene assigned.
- CO2 + Pyruvate + SHCHC → H+ + 2-Oxoglutarate + Isochorismate in the cytosol. isochorismate:2-oxoglutarate:cyclodienyltransferase(decarboxylating, (EC 2.5.1.64, 4.1.1.71, 4.1.3.-), no gene assigned.
- 2-Oxoglutarate + dTDP-4-amino-4,6-dideoxy-D-glucose ⇌ L-Glutamate + dTDP-4-oxo-6-deoxy-D-glucose in the cytosol. dTDP-4-amino-4,6-dideoxy-D-glucose:2-oxoglutarate aminotransferase (EC 2.6.1.33), encoded by mmp0351.
- H+ + H2O + L-Glutamate + tetrahydrodipicolinate ⇌ 2-Oxoglutarate + LL-2,6-Diaminopimelate in the cytosol. LL-2,6-diaminoheptanedioate:2-Oxoglutarate aminotransferase (EC 4.2.1.-), encoded by mmp1527.
- Acetyl-CoA + H2O + Pyruvate → H+ + CoA + Citramalate in the cytosol. Citramalate_synthase (EC 2.3.3.-, 2.3.1.182), encoded by mmp1018.
- Citramalate ⇌ H2O + Citraconate in the cytosol. (R)-2-Methylmalate hydro-lyase (EC 4.2.1.35), encoded by mmp1149.
- 2 H+ + H2O + Citraconate ⇌ H2 + D-erythro-3-Methylmalate in the cytosol. Isopropylmalate_isomerase, encoded by mmp1480.
- NAD + H2 + D-erythro-3-Methylmalate ⇌ 2 H+ + CO2 + NADH + 2-Oxobutyrate in the cytosol. Methylmalate_dehydrogenase (EC 1.1.1.85), encoded by mmp0539.
- H+ + Pyruvate + 2-Oxobutyrate → CO2 + 2-Aceto-2-hydroxybutanoate in the cytosol. 2-aceto-2-hydroxybutanoate synthase (EC 4.1.3.18), encoded by mmp0650 or mmp0651.
- H+ + NADPH + 2-Aceto-2-hydroxybutanoate ⇌ NADP + 2,3-Dihydroxy-3-methylvalerate in the cytosol. ketol-acid reductoisomerase (2-Acetolactate) (EC 1.1.1.86), encoded by mmp0654.
- 3 H+ + CO2 + Reducedferredoxin ⇌ H2O + Oxidizedferredoxin + 0.5 H2 + CO in the cytosol. Carbon monoxide dehydrogenase, encoded by mmp0979 and mmp0980 and mmp0981 and mmp0982 and mmp0983 and mmp0984 and mmp0985.
- CoA + 5-Methyl-H4MPT + 0.5 H2 + CO ⇌ H+ + Acetyl-CoA + H4MPT in the cytosol. Acetyl-CoA synthase (EC 6.2.1.1), encoded by mmp0979 and mmp0980 and mmp0981 and mmp0982 and mmp0983 and mmp0984 and mmp0985.
- 17 H+ + Acetyl-CoA + 12 NADPH + 6 Malonyl-CoA → 6 CO2 + 7 CoA + 5 H2O + 12 NADP + Myristic acid in the cytosol. b-ketoacyl synthetase (n-C14:0) (EC 2.3.1.41), no gene assigned.
- 3 H+ + 2 NADPH + Myristic acid + Malonyl-CoA → CO2 + CoA + H2O + 2 NADP + Palmitate in the cytosol. fatty acid synthase (n-C16:0) (EC 2.3.1.85), no gene assigned.
- 3 H+ + 2 NADPH + Palmitate + Malonyl-CoA → CO2 + CoA + H2O + 2 NADP + ocdca in the cytosol. fatty acid synthase (n-C18:0) (EC 2.3.1.85), no gene assigned.
- H+ + ATP + ocdca + ACP → PPi + AMP + Octadecanoyl-ACP in the cytosol. acyl-[acyl-carrier-protein] synthetase  (n-C18:0) (EC 6.2.1.20), no gene assigned.
- 7 CO2 + 8 H2O + 16 NADP + 7 ACP + Octadecanoyl-ACP → 23 H+ + 16 NADPH + 7 Malonyl-acyl-carrierprotein- + Acetoacetyl-ACP in the cytosol. C180SN, no gene assigned.
- CO2 + CoA + Acetoacetyl-ACP → H+ + Acetyl-CoA + Malonyl-acyl-carrierprotein- in the cytosol. beta-ketoacyl-ACP synthase (2) (EC 2.3.1.180), encoded by mmp1211.
- H+ + NADPH + 7,8-Dihydromethanopterin ⇌ NADP + H4MPT in the cytosol. Dihydromethanopterin reductase (EC 1.5.1.47), no gene assigned.
- H+ + NADPH + Oxaloacetate → NADP + L-Malate in the cytosol. (S)-Malate:NADP+ oxidoreductase (EC 1.1.1.82), encoded by mmp0645.
- H+ + 2-isopropyl-3-oxosuccinate → CO2 + 4MOP in the cytosol. 2-Oxo-4-methyl-3-carboxypentanoate decarboxylation, no gene assigned.
- 3 PPi + all-trans-Hexaprenyl diphosphate → 3 Isopentenyldiphosphate + Farnesyldiphosphate in the cytosol. Hexaprenyl-pyrophosphate-synthase (EC 2.5.1.83), no gene assigned.
- CoA + NAD + 3MOP → CO2 + NADH + 2-Methylbutyryl-CoA in the cytosol. (S)-3-methyl-2-oxopentanoate:NAD+ 2-oxidoreductase (EC 1.2.1.25), encoded by mmp1259.
- ATP + UMP → ADP + UDP in the cytosol. ATP:nucleoside-phosphate phosphotransferase (EC 2.7.4.4, 2.7.4.14, 2.7.4.22, 2.7.4.-), encoded by mmp0385.
- ribose-5-phosphate + HYXN → H2O + IMP in the cytosol. 5'-Inosinate phosphoribohydrolase (EC 3.2.2.12), no gene assigned.
- 3 H2O + 2 NAD + 2,3-diketo5-methylthio-1-phosphopentane → 5 H+ + Phosphate + Formate + 2 NADH + 4-methylthio 2-oxobutyrate in the cytosol. 2,3-diketo-5-methylthio-1-phosphopentane degradation reaction, no gene assigned.
- H2O + 1,4-Dihydroxy-2-naphthoyl-CoA → H+ + CoA + 1-4-Dihydroxy-2-naphthoate in the cytosol. rxn05023 (EC 3.1.2.-), no gene assigned.
- H2S + L-Serine → H2O + L-Cysteine in the cytosol. L-Serine hydro-lyase (adding homocysteine) (EC 4.2.1.22), no gene assigned.
- Fumarate + CoM + HTP → Succinate + CoM-S-S-CoB in the cytosol. Thiol:fumarate reductase, encoded by mmp1277 and mmp1067.
- NADP + Reduced coenzyme F420 ⇌ H+ + NADPH + Coenzyme F420 in the cytosol. F420:NADP oxidoreductase, encoded by mmp1550.
- H2O + 2 NAD + UDP-N-acetyl-D-mannosamine ⇌ 3 H+ + 2 NADH + UDP-N-acetyl-D-mannosaminouronate in the cytosol. UDP-N-acetyl-D-mannosamine:NAD+ 1-oxidoreductase (EC 1.1.1.-), encoded by mmp0706.
- H2O + NAD + 2-Oxopropanal → 2 H+ + NADH + Pyruvate in the cytosol. Pyruvaldehyde:NAD+ oxidoreductase (EC 1.2.1.22, 1.2.1.23), no gene assigned.
- H2O + NADP + 2-Oxopropanal → 2 H+ + NADPH + Pyruvate in the cytosol. Pyruvaldehyde:NADP+ oxidoreductase (EC 1.2.1.49), no gene assigned.
- H+ + H2O + dCMP → NH3 + dUMP in the cytosol. dCMP aminohydrolase (EC 3.5.4.12), encoded by mmp1426.